Pathway: Nitrotoluene degradation - Paenibacillus sp. FSL P4-0081
KEGG pathway paen00633
Organism: Paenibacillus sp. FSL P4-0081 (Prokaryotes > Bacteria > Bacilli > Paenibacillus)
Genes are placed on KEGG's reference pathway by orthology. The organism may not use every step.
Class: Metabolism > Xenobiotics biodegradation and metabolism

[Reactions]
Trinitrotoluene => 4-Hydroxylamino-2,6-dinitrotoluene. Trinitrotoluene + 2 NADPH + 2 H+ <=> 4-Hydroxylamino-2,6-dinitrotoluene + 2 NADP+ + H2O (R08014, EC 1.-.-.-). Catalysed by N-ethylmaleimide reductase: P40081_08480.
2,4-Diamino-6-nitrotoluene <=> 2,4-Diamino-6-hydroxylaminotoluene (R08034, EC 1.2.7.1). Catalysed by pyruvate ferredoxin oxidoreductase alpha subunit: P40081_21025; pyruvate ferredoxin oxidoreductase gamma subunit: P40081_21030.
Trinitrotoluene => 4-Hydroxylamino-2,6-dinitrotoluene. Trinitrotoluene + 2 NADH + 2 H+ <=> 4-Hydroxylamino-2,6-dinitrotoluene + 2 NAD+ + H2O (R08017, EC 1.-.-.-). Catalysed by N-ethylmaleimide reductase: P40081_08480.
Trinitrotoluene => 2-Hydroxylamino-4,6-dinitrotoluene. Trinitrotoluene + 2 NADH + 2 H+ <=> 2-Hydroxylamino-4,6-dinitrotoluene + 2 NAD+ + H2O (R08042, EC 1.-.-.-). Catalysed by N-ethylmaleimide reductase: P40081_08480.
